bc1009 (lanl/metconsin): Fatty Acid Degradation
Organism: an organism or community that the file does not name
9 reactions and 3 genes.
The model file names no subsystems; reactions are grouped by the subsystem or pathway that their identifiers have in BiGG, VMH, KEGG or MetaCyc, so a group may be only a fragment of its pathway.

reaction | equation | compartment | EC | gene rule | PMID
rxn00178_c0: Acetyl-CoA:acetyl-CoA C-acetyltransferase | 2 Acetyl-CoA -> CoA + Acetoacetyl-CoA | cytosol | 2.3.1.9 | BBIDGCOI_06836 or BBIDGCOI_07317 | -
rxn02679_c0: Octanoyl-CoA:oxygen 2-oxidoreductase | FAD + H+ + Octanoyl-CoA <-> FADH2 + (2E)-Octenoyl-CoA | cytosol | 1.3.99.-, 1.3.99.3, 1.3.99.13, 1.3.3.6 | BBIDGCOI_06844 | -
rxn02720_c0: Lauroyl-CoA:(acceptor) 2,3-oxidoreductase | FAD + H+ + Lauroyl-CoA <-> FADH2 + (2E)-Dodecenoyl-CoA | cytosol | 1.3.99.-, 1.3.99.3, 1.3.99.13, 1.3.3.6 | BBIDGCOI_06844 | -
rxn03253_c0: Decanoyl-CoA:(acceptor) 2,3-oxidoreductase | FAD + H+ + Decanoyl-CoA <-> FADH2 + (2E)-Decenoyl-CoA | cytosol | 1.3.99.-, 1.3.99.3, 1.3.99.13, 1.3.3.6 | BBIDGCOI_06844 | -
rxn01802_c0: Glutaryl-CoA:(acceptor) 2,3-oxidoreductase (decarboxylating) | FAD + H+ + Glutaryl-CoA -> CO2 + Crotonyl-CoA + FADH2 | cytosol | 1.3.99.7 | BBIDGCOI_06844 | -
rxn00872_c0: Butanoyl-CoA:oxygen 2-oxidoreductase | Crotonyl-CoA + FADH2 -> FAD + H+ + Butyryl-CoA | cytosol | 1.3.99.-, 1.3.99.2, 1.3.99.3, 1.3.8.1, 1.3.3.6 | BBIDGCOI_06844 | -
rxn02803_c0: Tetradecanoyl-CoA:(acceptor) 2,3-oxidoreductase | FAD + H+ + Myristoyl-CoA <-> FADH2 + (2E)-Tetradecenoyl-CoA | cytosol | 1.3.99.-, 1.3.99.3, 1.3.99.13, 1.3.3.6 | BBIDGCOI_06844 | -
rxn00946_c0: Palmitoyl-CoA:oxygen 2-oxidoreductase | FAD + H+ + Palmitoyl-CoA <-> FADH2 + (2E)-Hexadecenoyl-CoA | cytosol | 1.3.99.-, 1.3.99.3, 1.3.99.13, 1.3.8.9, 1.3.3.6 | BBIDGCOI_06844 | -
rxn03251_c0: Hexanoyl-CoA:(acceptor) 2,3-oxidoreductase | FAD + H+ + Hexanoyl-CoA <-> FADH2 + (2E)-Hexenoyl-CoA | cytosol | 1.3.99.-, 1.3.99.3, 1.3.99.13, 1.3.8.1, 1.3.3.6 | BBIDGCOI_06844 | -